Path2Models BMID000000141843: Glycerophospholipid metabolism
Organism: Clostridium botulinum (strain Loch Maree / Type A3)
24 reactions and 28 genes.
The model assigns no subsystems; reactions are grouped by the KEGG pathway of their KEGG reaction, so a group may be only a fragment of its pathway. Arrows are two-way because the pipeline did not curate directions.

- H(+) + CMP + 3-sn-phosphatidyl-L-serine ⇌ a CDP-diacylglycerol + L-serine in the intracellular. CDP-diacylglycerol:L-serine 3-phosphatidyltransferase (EC 2.7.8.8), encoded by CLK_3377 or MetaCyc_GH05_230_MONOMER.
- H(+) + diphosphate(3-) + a CDP-diacylglycerol ⇌ H(+) + a 1,2-diacylglycerol-3-phosphate + CTP(3-) in the intracellular. CTP:phosphatidate cytidyltransferase (EC 2.7.7.41), encoded by CLK_1806 or MetaCyc_GH05_2460_MONOMER.
- a 1,2-diacylglycerol-3-phosphate + CoA ⇌ 1-acyl-sn-glycerol 3-phosphate + acyl-CoA in the intracellular. acyl-CoA:1-acyl-sn-glycerol-3-phosphate 2-O-acyltransferase (EC 2.3.1.51), encoded by CLK_3387 or CLK_3618 or MetaCyc_GH05_240_MONOMER or MetaCyc_GH05_466_MONOMER.
- CoA + 1-acyl-sn-glycerol 3-phosphate ⇌ acyl-CoA + sn-glycerol 3-phosphate(2-) in the intracellular. acyl-CoA:sn-glycerol-3-phosphate 1-O-acyltransferase (EC 2.3.1.15), encoded by CLK_1833 or MetaCyc_GH05_2487_MONOMER.
- H2O + sn-glycerol 3-phosphate(2-) ⇌ H(+) + 1,2-diacyl-sn-glycerol + sn-glycerol 3-phosphate(2-) in the intracellular. Phosphatidylglycerol cholinephosphohydrolase (EC 3.1.4.3), encoded by CLK_2020.
- H(+) + a 1,2-diacylglycerol-3-phosphate + ADP ⇌ ATP + 1,2-diacyl-sn-glycerol in the intracellular. ATP:1,2-diacylglycerol 3-phosphotransferase (EC 2.7.1.107), encoded by CLK_2332 or MetaCyc_GH05_2983_MONOMER.
- H(+) + choline phosphate + 1,2-diacyl-sn-glycerol ⇌ a 1,2-diacyl-sn-glycero-3-phosphocholine + H2O in the intracellular. Phosphatidylcholine cholinephosphohydrolase (EC 3.1.4.3), encoded by CLK_2020 or MetaCyc_GH05_2672_MONOMER.
- H(+) + a 1,2-diacylglycerol-3-phosphate + choline ⇌ a 1,2-diacyl-sn-glycero-3-phosphocholine + H2O in the intracellular. Phosphatidylcholine phosphatidohydrolase (EC 3.1.4.4), no gene assigned.
- H(+) + 2-acylglycerophosphocholine + fatty acid anion ⇌ H(+) + a 1,2-diacyl-sn-glycero-3-phosphocholine + H2O in the intracellular. Phosphatidylcholine 1-acylhydrolase (EC 3.1.1.32), no gene assigned.
- H(+) + fatty acid anion + 1-acylglycerophosphocholine ⇌ H(+) + a 1,2-diacyl-sn-glycero-3-phosphocholine + H2O in the intracellular. Phosphatidylcholine 2-acylhydrolase (EC 3.1.1.4), no gene assigned.
- H2O + sn-glycero-3-phosphoethanolamine zwitterion ⇌ phosphoethanolamine + 1,2-diacyl-sn-glycerol in the intracellular. Phosphatidylethanolamine ethanolaminephosphohydrolase (EC 3.1.4.3), encoded by CLK_2020.
- 1,2-diacyl-sn-glycerol + phosphate ⇌ a 1,2-diacylglycerol-3-phosphate + H2O in the intracellular. 1,2-diacyl-sn-glycerol 3-phosphate phosphohydrolase (EC 3.1.3.4, 3.1.3.81), encoded by CLK_2332.
- H(+) + a 1,2-diacylglycerol-3-phosphate + CDP ⇌ 1,2-diacyl-sn-glycerol + CTP(3-) in the intracellular. CTP:1,2-diacyl-sn-glycerol 3-phosphotransferase (EC 2.7.1.174), encoded by CLK_2332.
- H2O + sn-glycero-3-phosphoethanolamine zwitterion ⇌ H(+) + ethanolamine + sn-glycerol 3-phosphate(2-) in the intracellular. sn-Glycero-3-phosphoethanolamine glycerophosphohydrolase (EC 3.1.4.2, 3.1.4.46), encoded by CLK_0629 or CLK_2314 or CLK_2609.
- ethanolamine + 3-sn-phosphatidyl-L-serine ⇌ sn-glycero-3-phosphoethanolamine zwitterion + L-serine in the intracellular. L-1-phosphatidylethanolamine:L-serine phosphatidyltransferase (EC 2.7.8.29), encoded by CLK_3158.
- H(+) + 3-sn-phosphatidyl-L-serine ⇌ CO(2) + sn-glycero-3-phosphoethanolamine zwitterion in the intracellular. Phsophatidyl-L-serine carboxy-lyase (EC 4.1.1.65), encoded by CLK_3158 or MetaCyc_GH05_26_MONOMER.
- H(+) + NADH(2-) + glycerone phosphate ⇌ sn-glycerol 3-phosphate(2-) + NAD(+) in the intracellular. sn-Glycerol-3-phosphate:NAD+ 2-oxidoreductase (EC 1.1.1.261, 1.1.1.8, 1.1.1.94), encoded by CLK_1902.
- H(+) + NADPH + glycerone phosphate ⇌ NADP(+) + sn-glycerol 3-phosphate(2-) in the intracellular. sn-Glycerol-3-phosphate:NADP+ 2-oxidoreductase (EC 1.1.1.261, 1.1.1.94), encoded by CLK_1902 or MetaCyc_GH05_2554_MONOMER.
- H(+) + sn-glycerol 3-phosphate(2-) + FAD ⇌ H(+) + FADH2 + glycerone phosphate in the intracellular. sn-Glycerol-3-phosphate:(acceptor) 2-oxidoreductase (EC 1.1.5.3, 1.1.99.5), encoded by CLK_0513 or CLK_1685.
- H2O + L-alpha-glycerophosphocholine ⇌ H(+) + sn-glycerol 3-phosphate(2-) + choline in the intracellular. sn-Glycero-3-phosphocholine glycerophosphohydrolase (EC 3.1.4.2, 3.1.4.46), encoded by CLK_0629 or CLK_2314 or CLK_2609.
- H(+) + CMP + 3-(3-sn-phosphatidyl)-sn-glycerol 1-phosphate ⇌ a CDP-diacylglycerol + sn-glycerol 3-phosphate(2-) in the intracellular. CDP-diacylglycerol:sn-glycerol-3-phosphate 3-phosphatidyltransferase (EC 2.7.8.5), encoded by CLK_0464 or CLK_1781 or MetaCyc_GH05_2435_MONOMER.
- H(+) + CMP + a cardiolipin ⇌ a CDP-diacylglycerol + sn-glycerol 3-phosphate(2-) in the intracellular. CDP-diacylglycerol:phosphatidylglycerol 3-phosphatidyltransferase (EC 2.7.8.-, 2.7.8.5), encoded by CLK_2061 or MetaCyc_GH05_2712_MONOMER.
- alditol + a cardiolipin ⇌ 2 sn-glycerol 3-phosphate(2-) in the intracellular. R07390 (EC 2.7.8.-), encoded by CLK_2061 or MetaCyc_GH05_2712_MONOMER.
- H2O + 3-(3-sn-phosphatidyl)-sn-glycerol 1-phosphate ⇌ sn-glycerol 3-phosphate(2-) + phosphate in the intracellular. Phosphatidylglycerophosphate phosphohydrolase (EC 3.1.3.27), no gene assigned.

Genes: CLK_3377, MetaCyc_GH05_230_MONOMER, CLK_3387, CLK_3618, MetaCyc_GH05_240_MONOMER, MetaCyc_GH05_466_MONOMER, CLK_1833, MetaCyc_GH05_2487_MONOMER, CLK_2332, MetaCyc_GH05_2983_MONOMER, CLK_2020, MetaCyc_GH05_2672_MONOMER, CLK_0629, CLK_2314, CLK_2609, CLK_1902, MetaCyc_GH05_2554_MONOMER, CLK_0513, CLK_1685, CLK_1806, MetaCyc_GH05_2460_MONOMER, CLK_3158, MetaCyc_GH05_26_MONOMER, CLK_0464, CLK_1781, MetaCyc_GH05_2435_MONOMER, CLK_2061, MetaCyc_GH05_2712_MONOMER